One subsystem of Citrobacter_portucalensis_Metacyc (JunGeng/Microbiota-D3), a genome-scale metabolic model of Citrobacter portucalensis: 8 reactions and 16 genes.

- (S)-malate <-> fumarate + H2O in the system. fumarase;fumarate hydratase;fumarase C;fumarase A;fumarase B (EC 4.2.1.2), encoded by fumD or WP_008784695.1 or fumA or WP_057068971.1 or WP_079933991.1.
- fumarate + MQH2 <-> Menaquinones + succinate in the system. fumarate reductase (EC 1.3.5.4), encoded by frdD or frdC or frdA or WP_008785993.1.
- ATP + CoA + succinate <-> ADP + phosphate + succinyl-CoA in the system. succinyl-CoA synthetase (ADP-forming);succinate-CoA ligase;Succinyl-CoA ligase;succinyl-CoA ligase (EC 6.2.1.5), encoded by sucC or sucD.
- citrate <-> cis-aconitate + H2O in the system. citrate hydro-lyase;citrate dehydratase;citrate hydro-lyase (cis-aconitate-forming);aconitase;aconitate hydratase;Cytoplasmic aconitate hydratase, encoded by WP_008786215.1 or WP_079934111.1.
- cis-aconitate + H2O <-> D-threo-isocitrate in the system. D-threo-isocitrate hydro-lyase (cis-aconitate-forming);aconitate hydratase;aconitase, encoded by WP_079934111.1.
- ATP + pyruvate + H2O <-> AMP + phosphoenolpyruvate + 2 H+ + phosphate in the system. phosphoenolpyruvate synthetase;pyruvate, water dikinase (EC 2.7.9.2), encoded by ppsA.
- hydrogencarbonate + phosphoenolpyruvate -> oxaloacetate + phosphate in the system. phosphoenolpyruvate carboxylase (EC 4.1.1.31), encoded by WP_003825139.1.
- (S)-malate + NAD+ <-> NADH + oxaloacetate + H+ in the system. malate dehydrogenase;malate dehydrogenase (NAD-linked);malate dehydrogenase (NAD) (EC 1.1.1.37), encoded by mdh.

Subsystem: reductive TCA cycle I